Gut microbiome atlas model msp_1126: Reactions with no subsystem (part 1 of 2)
Organism: Prevotella corporis (metagenomic species pangenome msp_1126)
282 reactions.

- Phosphate + PPi => H2O + Triphosphate in the cytosol. Triphosphate phosphohydrolase (EC 3.6.1.25, 3.6.1.1), no gene assigned.
- ADP + H+ + Triphosphate => ATP + PPi in the cytosol. ATP:polyphosphate phosphotransferase (EC 2.7.4.1), no gene assigned.
- AMP + H+ + Triphosphate <=> ADP + PPi in the cytosol. adenylate kinase (Inorganic triphosphate) (EC 2.7.4.3), no gene assigned.
- H2O + Adenosine 3-5-bisphosphate => Phosphate + AMP + H+ in the cytosol. Adenosine 3',5'-bisphosphate 3'(2')-phosphohydrolase (EC 3.1.3.7), no gene assigned.
- CoA + 2-Amino-acetoacetate => Acetyl-CoA + Glycine in the cytosol. Acetyl-CoA:glycine C-acetyltransferase (EC 2.3.1.29), no gene assigned.
- Acetyl-CoA + Maltose => CoA + Acetyl-maltose in the cytosol. Acetyl-CoA:maltose O-acetyltransferase (EC 2.3.1.79), no gene assigned.
- Acetyl-CoA + beta-D-Galactoside => CoA + 6-Acetyl-beta-D-galactoside in the cytosol. Acyl-CoA:beta-D-galactoside 6-acetyltransferase (EC 2.3.1.18), no gene assigned.
- Acetyl-CoA + D-Glucose => CoA + 6-Acetyl-D-glucose in the cytosol. D-glucose O-acetyltransferase (EC 2.3.1.79), no gene assigned.
- 54.613 H2O + 59.98 ATP + 0.001787 NAD + 4.5e-05 NADH + 0.000335 NADPH + 0.000112 NADP + 0.000168 CoA + 0.01128 NH3 + 0.000223 FAD + 0.000223 Pyridoxal phosphate + 0.000223 S-Adenosyl-L-methionine + 0.000279 Acetyl-CoA + 0.2557 L-Glutamate + 0.000223 Heme + 0.003008 Mn2+ + 0.5953 Glycine + 0.003008 Zn2+ + 0.4991 L-Alanine + 0.2091 GTP + 0.3334 L-Lysine + 0.2342 L-Aspartate + 0.000223 GSH + 0.00376 Sulfate + 0.2874 L-Arginine + 0.1298 CTP + 0.2557 L-Glutamine + 0.2097 L-Serine + 0.000223 TPP + 0.003008 Cu2+ + 0.1493 L-Methionine + 0.1401 UTP + 0.004512 Ca2+ + 0.05523 L-Tryptophan + 0.18 L-Phenylalanine + 0.134 L-Tyrosine + 3.1e-05 Malonyl-CoA + 9.8e-05 Succinyl-CoA + 0.08899 L-Cysteine + 0.000223 Tetrahydrofolate + 0.004512 Cl- + 0.4378 L-Leucine + 0.02481 dATP + 0.03327 Putrescine + 0.0921 L-Histidine + 0.000223 5-10-Methylenetetrahydrofolate + 0.2148 L-Proline + 0.2342 L-Asparagine + 0.003008 Co2+ + 0.4119 L-Valine + 0.2465 L-Threonine + 0.000223 10-Formyltetrahydrofolate + 0.000223 Chorismate + 0.000223 Riboflavin + 0.02561 dGTP + 0.007519 Mg + 0.006744 Spermidine + 0.2823 L-Isoleucine + 0.000223 5-Methyltetrahydrofolate + 0.02561 dCTP + 0.02481 TTP + 0.000223 Siroheme + 5.5e-05 Bactoprenyl diphosphate + 0.006767 Fe2+ + 0.006767 fe3 + 0.001345 two linked disacharide tripeptide murein units (uncrosslinked, middle of chain) + 0.000605 two disacharide linked murein units, tripeptide crosslinked tetrapeptide (A2pm->D-ala) (middle of chain) + 0.005381 two linked disacharide tetrapeptide murein units (uncrosslinked, middle of chain) + 0.005448 two disacharide linked murein units, tetrapeptide corsslinked tetrapeptide (A2pm->D-ala) (middle of chain) + 0.000673 three disacharide linked murein units (tetrapeptide crosslinked tetrapeptide (A2pm->D-ala) & tetrapeptide corsslinked tetrapeptide (A2pm->D-ala)) (middle of chain) => 59.81 ADP + 58.8062 Phosphate + 0.7498 PPi + 59.81 H+ + Biomass in the cytosol. Biomass_Bacteria, no gene assigned.
- Glycine + H+ + Lipoamide <=> CO2 + S-aminomethyldihydrolipoamide in the cytosol. glycine-cleavage complex (lipoamide), mitochondrial (EC 1.4.4.2), no gene assigned.
- Tetrahydrofolate + S-aminomethyldihydrolipoamide <=> NH3 + 5-10-Methylenetetrahydrofolate + Dihydrolipoamide in the cytosol. glycine-cleavage system (lipoamide) irreversible, mitochondrial (EC 2.1.2.10), no gene assigned.
- 5-10-Methylenetetrahydrofolate + FADH2 <=> FAD + 5-Methyltetrahydrofolate in the cytosol. 5-Methyltetrahyfrofolate:(acceptor) oxidoreductase (EC 1.5.1.20, 1.7.99.5), no gene assigned.
- 5-10-Methylenetetrahydrofolate + dUMP + FMNH2 <=> FMN + Tetrahydrofolate + dTMP in the cytosol. TMDSf (EC 2.1.1.45), no gene assigned.
- CoA + Pyruvate + FMN + H+ => CO2 + Acetyl-CoA + FMNH2 in the cytosol. PDH2 (EC 1.2.7.1), no gene assigned.
- NAD + Tetrahydrofolate => NADH + 3 H+ + Folate in the cytosol. 5,6,7,8-Tetrahydrofolate:NAD+ oxidoreductase (EC 1.5.1.3), no gene assigned.
- NADP + Tetrahydrofolate => NADPH + 3 H+ + Folate in the cytosol. 5,6,7,8-Tetrahydrofolate:NADP+ oxidoreductase (EC 1.5.1.3), no gene assigned.
- NAD + Dihydrolipoamide <=> NADH + H+ + Lipoamide in the cytosol. Dihydrolipoamide:NAD+ oxidoreductase (EC 1.8.1.4), no gene assigned.
- Glycine + H+ + L-Cysteine + D-Xylulose5-phosphate + O-Acetyl-L-homoserine => 3 H2O + CO2 + NH3 + Pyruvate + Acetate + GABA + 4-Methyl-5--2-phosphoethyl-thiazole in the cytosol. thiazole phosphate synthesis (xylulose 5-phosphate), yeast-specific, no gene assigned.
- H2O + Cystathionine <=> NH3 + Pyruvate + Homocysteine in the cytosol. Cystathionine L-homocysteine-lyase (deaminating) (EC 4.4.1.8), no gene assigned.
- CoA + Pyruvate + Oxidizedferredoxin => CO2 + Acetyl-CoA + H+ + Reducedferredoxin in the cytosol. rxn05938 (EC 1.2.7.1), no gene assigned.
- NADP + H+ + Reducedferredoxin <=> NADPH + Oxidizedferredoxin in the cytosol. Ferredoxin:NADP+ oxidoreductase (EC 1.18.1.2), no gene assigned.
- CO2 + H+ + Succinyl-CoA + Reducedferredoxin <=> CoA + 2-Oxoglutarate + Oxidizedferredoxin in the cytosol. 2-oxoglutarate synthase (rev) (EC 1.2.7.3), no gene assigned.
- 2-Oxoglutarate + 4-Hydroxy-L-glutamate <=> L-Glutamate + 4-Hydroxy-2-oxoglutarate in the cytosol. 4-Hydroxy-L-glutamate:2-oxoglutarate aminotransferase (EC 2.6.1.23, 2.6.1.1), no gene assigned.
- ATP + L-Glutamate + 10-Formyltetrahydrofolate => ADP + Phosphate + H+ + 10-Formyl-THF-L-glutamate in the cytosol. 10-Formyltetrahydrofolate:L-glutamate ligase (ADP-forming) (EC 6.3.2.12, 6.3.2.17), no gene assigned.
- ATP + L-Glutamate + 10-Formyl-THF-L-glutamate => ADP + Phosphate + H+ + 10-Formyl-THF-polyglutamate in the cytosol. 10-Formyltetrahydrofolyl L-glutamate:L-glutamate gamma-ligase (EC 6.3.2.17), no gene assigned.
- CoA + 2-Oxobutyrate + Oxidizedferredoxin <=> CO2 + H+ + Propionyl-CoA + Reducedferredoxin in the cytosol. 2-oxobutanoate:ferredoxin 2-oxidoreductase (CoA-propionylating) (EC 1.2.7.1, 1.2.7.2), no gene assigned.
- CO2 + H+ + S-2-(Indol-3-yl)acetyl-CoA + Reducedferredoxin => CoA + Indolepyruvate + Oxidizedferredoxin in the cytosol. 3-(indol-3-yl)pyruvate:ferredoxin oxidoreductase (EC 1.2.7.8), no gene assigned.
- Pyruvate + dCTP <=> Phosphoenolpyruvate + dCDP in the cytosol. rxn90004 (EC 2.7.1.40), no gene assigned.
- Phosphoenolpyruvate + CDP => Pyruvate + CTP in the cytosol. CTP:pyruvate O2-phosphotransferase (EC 2.7.1.40), no gene assigned.
- Pyruvate + TTP <=> Phosphoenolpyruvate + dTDP in the cytosol. rxn90005 (EC 2.7.1.40), no gene assigned.
- UDP + Phosphoenolpyruvate => Pyruvate + UTP in the cytosol. UTP:pyruvate O2-phosphotransferase (EC 2.7.1.40), no gene assigned.
- UTP + D-fructose-6-phosphate => UDP + D-fructose-1,6-bisphosphate in the cytosol. UTP:D-fructose-6-phosphate 1-phosphotransferase (EC 2.7.1.11), no gene assigned.
- UTP + Sedoheptulose7-phosphate => UDP + Sedoheptulose 1,7-bisphosphate in the cytosol. UTP:Sedoheptulose 7-phosphate 1-phosphotransferase (EC 2.7.1.11), no gene assigned.
- Phosphoenolpyruvate + IDP => Pyruvate + ITP in the cytosol. ITP:pyruvate O2-phosphotransferase (EC 2.7.1.40), no gene assigned.
- ITP + D-fructose-6-phosphate => IDP + D-fructose-1,6-bisphosphate in the cytosol. ITP:D-fructose-6-phosphate 1-phosphotransferase (EC 2.7.1.11), no gene assigned.
- AMP + ITP <=> ADP + IDP in the cytosol. adentylate kinase (ITP) (EC 2.7.4.3), no gene assigned.
- ITP + Sedoheptulose7-phosphate => IDP + Sedoheptulose 1,7-bisphosphate in the cytosol. ITP:Sedoheptulose 7-phosphate 1-phosphotransferase (EC 2.7.1.11), no gene assigned.
- CTP + D-fructose-6-phosphate => CDP + D-fructose-1,6-bisphosphate in the cytosol. CTP:D-fructose-6-phosphate 1-phosphotransferase (EC 2.7.1.11), no gene assigned.
- CTP + Sedoheptulose7-phosphate => CDP + Sedoheptulose 1,7-bisphosphate in the cytosol. CTP:Sedoheptulose 7-phosphate 1-phosphotransferase (EC 2.7.1.11), no gene assigned.
- CTP + 1,2-didodecanoyl-sn-glycerol 3-phosphate <=> PPi + CDP-1,2-didodecanoylglycerol in the cytosol. CDP-diacylglycerol synthetase (n-C12:0) (EC 2.7.7.41), no gene assigned.
- L-Serine + CDP-1,2-didodecanoylglycerol => CMP + H+ + phosphatidylserine didodecanoyl in the cytosol. Phosphatidylserine syntase (n-C12:0) (EC 2.7.8.8), no gene assigned.
- 2 H+ + phosphatidylserine didodecanoyl <=> CO2 + phosphatidylethanolamine didodecanoyl in the cytosol. Phosphatidylserine decarboxylase (n-C12:0) (EC 4.1.1.65), no gene assigned.
- CTP + 1,2-ditetradecanoyl-sn-glycerol 3-phosphate <=> PPi + CDP-1,2-ditetradecanoylglycerol in the cytosol. CDP-diacylglycerol synthetase (n-C14:0) (EC 2.7.7.41), no gene assigned.
- L-Serine + CDP-1,2-ditetradecanoylglycerol => CMP + H+ + phosphatidylserine ditetradecanoyl in the cytosol. Phosphatidylserine syntase (n-C14:0) (EC 2.7.8.8), no gene assigned.
- 2 H+ + phosphatidylserine ditetradecanoyl <=> CO2 + phosphatidylethanolamine ditetradecanoyl in the cytosol. Phosphatidylserine decarboxylase (n-C14:0) (EC 4.1.1.65), no gene assigned.
- CTP + 1,2-ditetradec-7-enoyl-sn-glycerol 3-phosphate <=> PPi + CDP-1,2-ditetradec-7-enoylglycerol in the cytosol. CDP-diacylglycerol synthetase (n-C14:1) (EC 2.7.7.41), no gene assigned.
- L-Serine + CDP-1,2-ditetradec-7-enoylglycerol => CMP + H+ + phosphatidylserine ditetradec-7-enoyl in the cytosol. Phosphatidylserine syntase (n-C14:1) (EC 2.7.8.8), no gene assigned.
- 2 H+ + phosphatidylserine ditetradec-7-enoyl <=> CO2 + phosphatidylethanolamine ditetradec-7-enoyl in the cytosol. Phosphatidylserine decarboxylase (n-C14:1) (EC 4.1.1.65), no gene assigned.
- CTP + 1,2-dihexadecanoyl-sn-glycerol 3-phosphate <=> PPi + CDP-1,2-dihexadecanoylglycerol in the cytosol. CDP-diacylglycerol synthetase (n-C16:0) (EC 2.7.7.41), no gene assigned.
- L-Serine + CDP-1,2-dihexadecanoylglycerol => CMP + H+ + phosphatidylserine dihexadecanoyl in the cytosol. Phosphatidylserine syntase (n-C16:0) (EC 2.7.8.8), no gene assigned.
- 2 H+ + phosphatidylserine dihexadecanoyl <=> CO2 + phosphatidylethanolamine dihexadecanoyl in the cytosol. Phosphatidylserine decarboxylase (n-C16:0) (EC 4.1.1.65), no gene assigned.
- CTP + 1,2-dihexadec-9-enoyl-sn-glycerol 3-phosphate <=> PPi + CDP-1,2-dihexadec-9-enoylglycerol in the cytosol. CDP-diacylglycerol synthetase (n-C16:1) (EC 2.7.7.41), no gene assigned.
- L-Serine + CDP-1,2-dihexadec-9-enoylglycerol => CMP + H+ + phosphatidylserine dihexadec-9-enoyl in the cytosol. Phosphatidylserine syntase (n-C16:1) (EC 2.7.8.8), no gene assigned.
- 2 H+ + phosphatidylserine dihexadec-9-enoyl <=> CO2 + phosphatidylethanolamine dihexadec-9enoyl in the cytosol. Phosphatidylserine decarboxylase (n-C16:1) (EC 4.1.1.65), no gene assigned.
- CTP + 1,2-dioctadecanoyl-sn-glycerol 3-phosphate <=> PPi + CDP-1,2-dioctadecanoylglycerol in the cytosol. CDP-diacylglycerol synthetase (n-C18:0) (EC 2.7.7.41), no gene assigned.
- L-Serine + CDP-1,2-dioctadecanoylglycerol => CMP + H+ + phosphatidylserine dioctadecanoyl in the cytosol. Phosphatidylserine syntase (n-C18:0) (EC 2.7.8.8), no gene assigned.
- 2 H+ + phosphatidylserine dioctadecanoyl <=> CO2 + phosphatidylethanolamine dioctadecanoyl in the cytosol. Phosphatidylserine decarboxylase (n-C18:0) (EC 4.1.1.65), no gene assigned.
- CTP + 1,2-dioctadec-11-enoyl-sn-glycerol 3-phosphate <=> PPi + CDP-1,2-dioctadec-11-enoylglycerol in the cytosol. CDP-diacylglycerol synthetase (n-C18:1) (EC 2.7.7.41), no gene assigned.
- L-Serine + CDP-1,2-dioctadec-11-enoylglycerol => CMP + H+ + phosphatidylserine dioctadec-11-enoyl in the cytosol. Phosphatidylserine syntase (n-C18:1) (EC 2.7.8.8), no gene assigned.
- 2 H+ + phosphatidylserine dioctadec-11-enoyl <=> CO2 + phosphatidylethanolamine dioctadec-11-enoyl in the cytosol. Phosphatidylserine decarboxylase (n-C18:1) (EC 4.1.1.65), no gene assigned.
- CTP + flavodoxin (reduced) <=> H2O + dCTP + flavodoxin (oxidized) in the cytosol. ribonucleoside-triphosphate reductase (CTP) (flavodoxin), no gene assigned.
- NADPH + H+ + flavodoxin (oxidized) <=> NADP + flavodoxin (reduced) in the cytosol. flavodoxin reductase (NADPH) (EC 1.18.1.2), no gene assigned.
- ATP + flavodoxin (reduced) <=> H2O + dATP + flavodoxin (oxidized) in the cytosol. ribonucleoside-triphosphate reductase (ATP) (flavodoxin), no gene assigned.
- H+ + dATP + 3-Phosphoglycerate <=> dADP + 1,3-Bisphospho-D-glycerate in the cytosol. rxn90003 (EC 2.7.2.3), no gene assigned.
- H+ + 3-Phosphoglycerate + dGTP <=> 1,3-Bisphospho-D-glycerate + dGDP in the cytosol. rxn90002 (EC 2.7.2.3), no gene assigned.
- CTP + Mevalonic acid => CDP + 5-phosphomevalonate in the cytosol. mevalonate kinase (ctp) (EC 2.7.1.36), no gene assigned.
- CTP + L-Cysteine + 4-phosphopantothenate => Phosphate + H+ + CDP + (R)-4'-Phosphopantothenoyl-L-cysteine in the cytosol. phosphopantothenate-cysteine ligase (EC 6.3.2.5), no gene assigned.
- CTP + 1,2-diisoheptadecanoyl-sn-glycerol 3-phosphate <=> PPi + CDP-1,2-diisoheptadecanoylglycerol in the cytosol. isoheptadecanoyl-phosphatidate cytidylyltransferase (EC 2.7.7.41), no gene assigned.
- L-Serine + CDP-1,2-diisoheptadecanoylglycerol => CMP + H+ + Diisoheptadecanoylphosphatidylserine in the cytosol. isoheptadecanoyl-CDPdiacylglycerol-serine O-phosphatidyltransferase (EC 2.7.8.8), no gene assigned.
- CTP + 1,2-dianteisoheptadecanoyl-sn-glycerol 3-phosphate <=> PPi + CDP-1,2-dianteisoheptadecanoylglycerol in the cytosol. anteisoheptadecanoyl-phosphatidate cytidylyltransferase (EC 2.7.7.41), no gene assigned.
- L-Serine + CDP-1,2-dianteisoheptadecanoylglycerol => CMP + H+ + Dianteisoheptadecanoylphosphatidylserine in the cytosol. anteisoheptadecanoyl-CDPdiacylglycerol-serine O-phosphatidyltransferase (EC 2.7.8.8), no gene assigned.
- CTP + 1,2-diisotetradecanoyl-sn-glycerol 3-phosphate <=> PPi + CDP-1,2-diisotetradecanoylglycerol in the cytosol. isotetradecanoyl-phosphatidate cytidylyltransferase (EC 2.7.7.41), no gene assigned.
- L-Serine + CDP-1,2-diisotetradecanoylglycerol => CMP + H+ + Diisotetradecanoylphosphatidylserine in the cytosol. isotetradecanoyl-CDPdiacylglycerol-serine O-phosphatidyltransferase (EC 2.7.8.8), no gene assigned.
- CTP + 1,2-diisopentadecanoyl-sn-glycerol 3-phosphate <=> PPi + CDP-1,2-diisopentadecanoylglycerol in the cytosol. isopentadecanoyl-phosphatidate cytidylyltransferase (EC 2.7.7.41), no gene assigned.
- L-Serine + CDP-1,2-diisopentadecanoylglycerol => CMP + H+ + Diisopentadecanoylphosphatidylserine in the cytosol. isopentadecanoyl-CDPdiacylglycerol-serine O-phosphatidyltransferase (EC 2.7.8.8), no gene assigned.
- CTP + 1,2-dianteisopentadecanoyl-sn-glycerol 3-phosphate <=> PPi + CDP-1,2-dianteisopentadecanoylglycerol in the cytosol. anteisopentadecanoyl-phosphatidate cytidylyltransferase (EC 2.7.7.41), no gene assigned.
- L-Serine + CDP-1,2-dianteisopentadecanoylglycerol => CMP + H+ + Dianteisopentadecanoylphosphatidylserine in the cytosol. anteisopentadecanoyl-CDPdiacylglycerol-serine O-phosphatidyltransferase (EC 2.7.8.8), no gene assigned.
- CTP + 1,2-diisohexadecanoyl-sn-glycerol 3-phosphate <=> PPi + CDP-1,2-diisohexadecanoylglycerol in the cytosol. isohexadecanoyl-phosphatidate cytidylyltransferase (EC 2.7.7.41), no gene assigned.
- L-Serine + CDP-1,2-diisohexadecanoylglycerol => CMP + H+ + Diisohexadecanoylphosphatidylserine in the cytosol. isohexadecanoyl-CDPdiacylglycerol-serine O-phosphatidyltransferase (EC 2.7.8.8), no gene assigned.
- ATP + D-Fructose => ADP + D-fructose-6-phosphate in the cytosol. ATP:D-fructose 6-phosphotransferase (EC 2.7.1.1, 2.7.1.4), no gene assigned.
- PPi + D-fructose-6-phosphate => Phosphate + H+ + D-fructose-1,6-bisphosphate in the cytosol. Pyrophosphate:D-fructose-6-phosphate 1-phosphotransferase (EC 2.7.1.90), no gene assigned.
- D-glucose-6-phosphate <=> D-fructose-6-phosphate in the cytosol. D-Glucose-6-phosphate ketol-isomerase (EC 5.3.1.9), no gene assigned.
- D-mannose-6-phosphate <=> D-fructose-6-phosphate in the cytosol. D-Mannose-6-phosphate ketol-isomerase (EC 5.3.1.8), no gene assigned.
- H2O + Glycerone-phosphate => Phosphate + H+ + Glycerone in the cytosol. Glycerone phosphate phosphohydrolase (alkaline optimum) (EC 3.1.3.1), no gene assigned.
- H2O + S-Ribosylhomocysteine => D-Ribose + Homocysteine in the cytosol. S-(5-deoxy-D-ribos-5-yl)-L-homocysteine homocysteine-lyase (EC 4.4.1.21), no gene assigned.
- H2O + Pyrimidine 5'-nucleotide => 3 H+ + ribose-5-phosphate + Pyrimidine in the cytosol. Pyrimidine-5'-nucleotide phosphoribo(deoxyribo)hydrolase (EC 3.2.2.10), no gene assigned.
- TPP + Sedoheptulose7-phosphate <=> ribose-5-phosphate + 2-(1,2-Dihydroxyethyl)-TPP in the cytosol. D-Sedoheptulose-7-phosphate:thiamin diphosphate (EC 2.2.1.1), no gene assigned.
- TPP + D-Xylulose5-phosphate <=> Glyceraldehyde3-phosphate + 2-(1,2-Dihydroxyethyl)-TPP in the cytosol. D-xylulose-5-phosphate:thiamin diphosphate (EC 2.2.1.1, 2.2.1.3), no gene assigned.
- Phosphate + H+ + Nebularine <=> Purine + Ribose 1-phosphate in the cytosol. Purine nucleoside:orthophosphate ribosyltransferase (EC 2.4.2.1), no gene assigned.
- H2O + D-O-Phosphoserine => Phosphate + H+ + D-Serine in the cytosol. D-O-Phosphoserine phosphohydrolase (EC 3.1.3.3), no gene assigned.
- H2O + NAD + 2-Propyn-1-al => NADH + 2 H+ + Propynoate in the cytosol. 2-Propyn-1-al:NAD+ oxidoreductase (EC 1.2.1.3), no gene assigned.
- dTDPglucose <=> dTDP-galactose in the cytosol. dTDPglucose 4-epimerase (EC 5.1.3.2), no gene assigned.
- FADH2 + Tiglyl-CoA => FAD + 2-Methylbutyryl-CoA in the cytosol. (S)-2-methylbutanoyl-CoA:acceptor 2,3-oxidoreductase (EC 1.3.99.3, 1.3.99.12, 1.3.99.2), no gene assigned.
- H+ + L-Glutaminyl-peptide => NH3 + 5-Oxoprolyl-peptide in the cytosol. L-Glutaminyl-peptide gamma-gluramyltransferase (cyclizing) (EC 2.3.2.5), no gene assigned.
- H2O + N-Acetylmuramoyl-Ala <=> L-Alanine + N-Acetyl-D-muramoate in the cytosol. N-Acetylmuramoyl-Ala amidohydrolase (EC 3.5.1.28), no gene assigned.
- H2O + N-Acetylmuramoyl-Ala <=> L-Alanine + N-Acetylmuramate in the cytosol. N-Acetylmuramoyl-Ala amidohydrolase (EC 3.5.1.28), no gene assigned.
- Succinylbenzoyl-CoA => CoA + 1-4-Dihydroxy-2-naphthoate in the cytosol. O-Succinylbenzoyl-CoA 1,4-dihydroxy-2-naphthoate-lyase (EC 4.1.3.36), no gene assigned.
- 3-Phospho-D-erythronate <=> H2O + Phosphoenol-4-deoxy-3-tetrulosonate in the cytosol. 3-Phospho-D-erythronate hydro-lyase (EC 4.2.1.11), no gene assigned.
- NAD + 3beta-Hydroxy-4beta-methyl-5alpha-cholest-7-ene-4alpha-carboxylate <=> NADH + CO2 + 4alpha-Methyl-5alpha-cholest-7-en-3-one in the cytosol. 3beta-hydroxy-4beta-methyl-5alpha-cholest-7-ene-4alpha- (EC 1.1.1.170), no gene assigned.
- NADP + 3beta-Hydroxy-4beta-methyl-5alpha-cholest-7-ene-4alpha-carboxylate <=> NADPH + CO2 + 4alpha-Methyl-5alpha-cholest-7-en-3-one in the cytosol. 3beta-hydroxy-4beta-methyl-5alpha-cholest-7-ene-4alpha- (EC 1.1.1.170), no gene assigned.
- H2O + ATP + Selenomethionine <=> Phosphate + PPi + Se-Adenosylselenomethionine in the cytosol. ATP:L-methione S-adenosyltransferase (EC 2.5.1.6), no gene assigned.
- NADPH + H+ + GDP-4-oxo-L-rhamnose => NADP + GDP-L-rhamnose in the cytosol. dTDP-6-deoxy-L-mannose:NADP+ 4-oxidoreductase (EC 1.1.1.133), no gene assigned.
- NAD + 5beta-Cholestane-3alpha,7alpha,26-triol <=> NADH + H+ + 3alpha,7alpha-Dihydroxy-5beta-cholestan-26-al in the cytosol. rxn03282 (EC 1.1.1.1), no gene assigned.
- H2O + NAD + 3alpha,7alpha-Dihydroxy-5beta-cholestan-26-al => NADH + 2 H+ + 3alpha,7alpha-Dihydroxy-5beta-cholestanate in the cytosol. 3alpha,7alpha-Dihydroxy-5beta-cholestan-26-al:NAD+ oxidoreductase (EC 1.2.1.3), no gene assigned.
- UDP-N-acetylglucosamine + N-acetylmuramoyl-L-alanyl-D-glutamyl-L-lysyl-D-alanyl-D-alanine-diphosphoundecaprenol <=> UDP + Undecaprenyl-diphospho-N-acetylmuramoyl-(N-acetylglucosamine)-L-alanyl-D-glutamyl-L-lysyl-D-alanyl-D-alanine in the cytosol. UDP-N-acetylglucosamine-N-acetylmuramyl-(pentapeptide)pyrophosphoryl-undecaprenol N-acetylglucosamine transferase (EC 2.4.1.227), no gene assigned.
- H2O + GQ1 => Neu5Ac + GT1b in the cytosol. Acylneuraminyl hydrolase (EC 3.2.1.18), no gene assigned.
- H2O + GT1b => Neu5Ac + GD1b in the cytosol. rxn03467 (EC 3.2.1.18), no gene assigned.
- trans-3-Chloro-2-propene-1-ol => 2 H+ + 3-Chloroallyl aldehyde in the cytosol. rxn03548 (EC 1.1.1.1), no gene assigned.
- H2O + 3-Chloroallyl aldehyde => 3 H+ + cis-3-Chloroacrylic acid in the cytosol. ADPglucose:sn-glycerol-3-phosphate 2-beta-D-glucosyltransferase (EC 1.2.1.3), no gene assigned.
- cis-3-Chloro-2-propene-1-ol => 2 H+ + 3-Chloroallyl aldehyde in the cytosol. rxn03549 (EC 1.1.1.1), no gene assigned.
- Isopentenyldiphosphate + all-trans-Hexaprenyl diphosphate => PPi + all-trans-Heptaprenyl diphosphate in the cytosol. trans-hexaprenyltranstransferase (EC 2.5.1.30), no gene assigned.
- Isopentenyldiphosphate + all-trans-Heptaprenyl diphosphate => PPi + Farnesylfarnesylgeraniol in the cytosol. rxn12008 (EC 2.5.1.-), no gene assigned.
- Isopentenyldiphosphate + Farnesylfarnesylgeraniol => PPi + Solanesyl diphosphate in the cytosol. (E)-octaprenyl-diphosphate:isopentenyl-diphosphate (EC 2.5.1.11), no gene assigned.
- Isopentenyldiphosphate + Solanesyl diphosphate => PPi + all trans Decaprenyl diphosphate in the cytosol. (E)-nonaprenyl-diphosphate:isopentenyl-diphosphatenonaprenyltranstransferase (EC 2.5.1.-), no gene assigned.
- Isopentenyldiphosphate + all trans Decaprenyl diphosphate => PPi + Bactoprenyl diphosphate in the cytosol. di-trans,poly-cis-decaprenyl-diphosphate:isopentenyl-diphosphate (EC 2.5.1.31), no gene assigned.
- Undecaprenyl-diphospho-N-acetylmuramoyl--N-acetylglucosamine-L-ala-D-glu-meso-2-6-diaminopimeloyl-D-ala-D-ala + two linked disacharide pentapeptide murein units (uncrosslinked, middle of chain) <=> Bactoprenyl diphosphate + three linked disacharide pentapeptide murein units (uncrosslinked, middle of chain) in the cytosol. murein polymerizing transglycosylase 2 (three linked units), no gene assigned.
- three linked disacharide pentapeptide murein units (uncrosslinked, middle of chain) <=> 2 D-Alanine + three disacharide linked murein units (pentapeptide crosslinked tetrapeptide (A2pm->D-ala) tetrapeptide corsslinked tetrapeptide (A2pm->D-ala)) (middle of chain) in the cytosol. murein crosslinking transpeptidase 1A:(A2pm->D-ala) (periplasm), no gene assigned.
- H2O + two disacharide linked murein units, pentapeptide crosslinked tetrapeptide (A2pm->D-ala) (middle of chain) <=> D-Alanine + two disacharide linked murein units, tetrapeptide corsslinked tetrapeptide (A2pm->D-ala) (middle of chain) in the cytosol. murein D,D-carboxypeptidase (murein5px4p) (periplasm) (EC 3.4.16.4), no gene assigned.
- H2O + three disacharide linked murein units (pentapeptide crosslinked tetrapeptide (A2pm->D-ala) tetrapeptide corsslinked tetrapeptide (A2pm->D-ala)) (middle of chain) <=> D-Alanine + three disacharide linked murein units (tetrapeptide crosslinked tetrapeptide (A2pm->D-ala) & tetrapeptide corsslinked tetrapeptide (A2pm->D-ala)) (middle of chain) in the cytosol. murein D,D-carboxypeptidase (murein5px4px4p) (periplasm) (EC 3.4.16.4), no gene assigned.
- H2O + two linked disacharide pentapeptide murein units (uncrosslinked, middle of chain) <=> D-Alanine + two linked disacharide pentapeptide and tetrapeptide murein units (uncrosslinked, middle of chain) in the cytosol. murein D,D-carboxypeptidase (murein5p5p) (periplasm) (EC 3.4.16.4), no gene assigned.
- H2O + two linked disacharide pentapeptide and tetrapeptide murein units (uncrosslinked, middle of chain) <=> D-Alanine + two linked disacharide tetrapeptide murein units (uncrosslinked, middle of chain) in the cytosol. murein D,D-carboxypeptidase (murein5p4p) (periplasm) (EC 3.4.16.4), no gene assigned.
- H2O + two linked disacharide pentapeptide and tripeptide murein units (uncrosslinked, middle of chain) <=> D-Alanine + two linked disacharide tetrapeptide and tripeptide murein units (uncrosslinked, middle of chain) in the cytosol. murein D,D-carboxypeptidase (murein5p3p) (periplasm) (EC 3.4.16.4), no gene assigned.
- H2O + two linked disacharide tetrapeptide and tripeptide murein units (uncrosslinked, middle of chain) <=> D-Alanine + two linked disacharide tripeptide murein units (uncrosslinked, middle of chain) in the cytosol. murein L,D-carboxypeptidase (murein4p3p) (periplasm) (EC 3.4.17.13), no gene assigned.
- H2O + two disacharide linked murein units, pentapeptide crosslinked tetrapeptide (A2pm->D-ala) (middle of chain) <=> two linked disacharide pentapeptide and tetrapeptide murein units (uncrosslinked, middle of chain) in the cytosol. murein D,D-endopeptidase (murein5px4p) (periplasm), no gene assigned.
- NADH + 2 O2 + 2 NO => NAD + H+ + 2 Nitrate in the cytosol. nitric oxide, NAD(P)H2:oxygen oxidoreductase (EC 1.14.12.17), no gene assigned.
- NADPH + 2 O2 + 2 NO => NADP + H+ + 2 Nitrate in the cytosol. nitric oxide, NADPH2:oxygen oxidoreductase (EC 1.14.12.17), no gene assigned.
- NADPH + H+ + 2-Aminomalonate semialdehyde => NADP + L-Serine in the cytosol. L-serine:NADP+ 3-oxidoreductase (EC 1.1.1.276), no gene assigned.
- L-Serine + CDP-diacylglycerol => CMP + phosphatidylserine (Ecoli) in the cytosol. Phosphatidylserine syntase (Ecoli) (EC 2.7.8.8), no gene assigned.
- H+ + phosphatidylserine (Ecoli) => CO2 + Phosphatidylethanolamine (Ecoli) in the cytosol. Phosphatidylserine decarboxylase (Ecoli) (EC 4.1.1.65), no gene assigned.
- dTDP-4-oxo-6-deoxy-D-glucose <=> dTDP-3-oxo-6-deoxy-D-glucose in the cytosol. rxn04286, no gene assigned.
- NADPH + H+ + GDP-4-keto-6-L-deoxygalactose => NADP + GDP-L-fucose in the cytosol. rxn04866 (EC 1.1.1.271), no gene assigned.